GCA_001314995.1 (dienerlab/2026_strain_course): dipicolinate biosynthesis
Organism: an organism or community that the file does not name
3 reactions and 4 genes.

reaction | equation | compartment | EC | gene rule | PMID
ATP:L-aspartate 4-phosphotransferase | ATP + L-Aspartate <=> ADP + 4-Phospho-L-aspartate | cytosol | 2.7.2.4 | CP012938_1_1384 or CP012938_1_2342 | -
L-Aspartate-4-semialdehyde:NADP+ oxidoreductase (phosphorylating) | Phosphate + NADP + L-Aspartate4-semialdehyde <=> H+ + NADPH + 4-Phospho-L-aspartate | cytosol | 1.2.1.11 | CP012938_1_3699 | -
L-Aspartate-4-semialdehyde hydro-lyase (adding pyruvate and cyclizing) | Pyruvate + L-Aspartate4-semialdehyde => H+ + H2O + (2S,4S)-4-Hydroxy-2,3,4,5-tetrahydrodipicolinate | cytosol | 4.3.3.7 | CP012938_1_741 | -

Genes: CP012938_1_1384, CP012938_1_2342, CP012938_1_3699, CP012938_1_741